291112.3 (emmamglass/ProbioticsAndWomensHealth): Nitrogen metabolism
Organism: Photorhabdus asymbiotica
6 reactions and 10 genes.
The model file names no subsystems; reactions are grouped by the subsystem or pathway that their identifiers have in BiGG, VMH, KEGG or MetaCyc, so a group may be only a fragment of its pathway.
Identifiers like pay:PAU_03235 are KEGG genes, often of other species, which seem to stand in for this genome's matching genes.

reaction | equation | compartment | EC | gene rule | PMID
Nitrile aminohydrolase | R-CN + 2 H2O <=> NH3 + Carboxylic acid | cytosol | 3.5.5.1, 3.5.5.2, 3.5.5.5 | pay:PAU_03235 or pat:Patl_0189 or pay:PAU_02090 | -
reduced ferredoxin:dinitrogen oxidoreductase (ATP-hydrolysing) | N2 + 16 H2O + 16 ATP + 8 Reducedferredoxin <=> 16 ADP + 16 Phosphate + 2 NH3 + 6 H+ + 8 Oxidizedferredoxin + H2 | cytosol | 1.18.6.1 | mfs:MFS40622_1279 | -
Cyanate Lyase | Cyanate + H+ + H2CO3 <=> CO2 + Carbamate | cytosol | 4.2.1.104 | pay:PAU_00092 | -
ATP:carbamate phosphotransferase | Carbamate + ATP <=> ADP + Carbamoylphosphate | cytosol | 2.7.2.2 | haxi:HAALTHF_04080n or pay:PAU_00561 or pay:PAU_00562 | -
Hydroxylamine Reductase (Nadh) | Hydroxylamine + NADH + 2 H+ => H2O + NAD + NH3 | cytosol | 1.7.1.10, 1.7.99.1 | mvs:MVIS_2725 | -
ammonium-hydroxide:NADP+ oxidoreductase | Nitrite + 3 NADH + 4 H+ => NH4OH + H2O + 3 NAD | cytosol | 1.7.1.4 | src:M271_32975 | -